alpha-Linolenic acid metabolism in Yersinia pestis bv. Antiqua (strain Antiqua)
Subsystem of Path2Models BMID000000141013, a genome-scale metabolic model of Yersinia pestis bv. Antiqua (strain Antiqua). It holds 11 reactions and 8 genes.
The model assigns no subsystems; reactions are grouped by the KEGG pathway of their KEGG reaction, so a group may be only a fragment of its pathway. Arrows are two-way because the pipeline did not curate directions.

- CoA + OPC4-3-ketoacyl-CoA ⇌ acetyl-CoA(4-) + jasmonoyl-CoA in the intracellular. R07899 (EC 2.3.1.16), encoded by YPA_2098 or YPA_3437 or MetaCyc_GHZU_2147_MONOMER or MetaCyc_GHZU_3512_MONOMER. KEGG R07899.
- CoA + OPC6-3-ketoacyl-CoA ⇌ acetyl-CoA(4-) + OPC4-CoA in the intracellular. R07895 (EC 2.3.1.16), encoded by YPA_2098 or YPA_3437 or MetaCyc_GHZU_2147_MONOMER or MetaCyc_GHZU_3512_MONOMER. KEGG R07895.
- CoA + OPC8-3-ketoacyl-CoA ⇌ acetyl-CoA(4-) + OPC6-CoA in the intracellular. R07891 (EC 2.3.1.16), encoded by YPA_2098 or YPA_3437 or MetaCyc_GHZU_2147_MONOMER or MetaCyc_GHZU_3512_MONOMER. KEGG R07891.
- alpha-linolenate + 1-acylglycerophosphocholine ⇌ a 1,2-diacyl-sn-glycero-3-phosphocholine + H2O in the intracellular. R07859 (EC 3.1.1.4), encoded by YPA_0188. KEGG R07859.
- 2-acylglycerophosphocholine + alpha-linolenate ⇌ a 1,2-diacyl-sn-glycero-3-phosphocholine + H2O in the intracellular. R07860 (EC 3.1.1.32), encoded by YPA_0188. KEGG R07860.
- H(+) + NADH(2-) + OPC4-3-ketoacyl-CoA ⇌ OPC4-3-hydroxyacyl-CoA + NAD(+) in the intracellular. R07898 (EC 1.1.1.211, 1.1.1.35), encoded by MetaCyc_GHZU_2146_MONOMER or MetaCyc_GHZU_3511_MONOMER. KEGG R07898.
- H2O + OPC4-trans-2-enoyl-CoA ⇌ OPC4-3-hydroxyacyl-CoA in the intracellular. R07897 (EC 4.2.1.17, 4.2.1.74), encoded by MetaCyc_GHZU_785_MONOMER. KEGG R07897.
- H(+) + NADH(2-) + OPC6-3-ketoacyl-CoA ⇌ OPC6-3-hydroxyacyl-CoA + NAD(+) in the intracellular. R07894 (EC 1.1.1.211, 1.1.1.35), encoded by MetaCyc_GHZU_2146_MONOMER or MetaCyc_GHZU_3511_MONOMER. KEGG R07894.
- H2O + OPC6-trans-2-enoyl-CoA ⇌ OPC6-3-hydroxyacyl-CoA in the intracellular. R07893 (EC 4.2.1.17, 4.2.1.74), encoded by MetaCyc_GHZU_785_MONOMER. KEGG R07893.
- H(+) + NADH(2-) + OPC8-3-ketoacyl-CoA ⇌ OPC8-3-hydroxyacyl-CoA + NAD(+) in the intracellular. R07890 (EC 1.1.1.211, 1.1.1.35), encoded by MetaCyc_GHZU_2146_MONOMER or MetaCyc_GHZU_3511_MONOMER. KEGG R07890.
- H2O + OPC8-trans-2-enoyl-CoA ⇌ OPC8-3-hydroxyacyl-CoA in the intracellular. R07889 (EC 4.2.1.17, 4.2.1.74), encoded by MetaCyc_GHZU_785_MONOMER. KEGG R07889.

Genes: YPA_2098, YPA_3437, MetaCyc_GHZU_2147_MONOMER, MetaCyc_GHZU_3512_MONOMER, YPA_0188, MetaCyc_GHZU_2146_MONOMER, MetaCyc_GHZU_3511_MONOMER, MetaCyc_GHZU_785_MONOMER